tetrapyrrole biosynthesis I (from glutamate) in Streptomyces albus J1074
Subsystem of META-1 (Salb-GEM), a genome-scale metabolic model of Streptomyces albus J1074. It holds 5 reactions and 5 genes.

1. glutamate-1-semialdehyde aminotransferase;glutamate-1-semialdehyde 2,1-aminomutase, EC 5.4.3.8
   (S)-4-amino-5-oxopentanoate => 5-aminolevulinate  (system)
   Genes: AGI89894.1

2. porphobilinogen synthase, EC 4.2.1.24
   2 5-aminolevulinate => porphobilinogen + H+ + 2 H2O  (system)
   Genes: AGI89873.1

3. porphobilinogen deaminase;hydroxymethylbilane synthase, EC 2.5.1.61
   4 porphobilinogen + H2O => 4 ammonium + preuroporphyrinogen  (system)
   Genes: AGI89871.1

4. glutamatemdashtRNA ligase;glutamyl-tRNAGlu synthetase, EC 6.1.1.17
   ATP + L-glutamate + GLT-tRNAs => AMP + Charged-GLT-tRNAs + diphosphate  (system)
   Genes: AGI87654.1

5. glutamyl-tRNA reductase, EC 1.2.1.70
   Charged-GLT-tRNAs + NADPH + H+ => GLT-tRNAs + (S)-4-amino-5-oxopentanoate + NADP+  (system)
   Genes: AGI89870.1

Genes: AGI89894.1, AGI87654.1, AGI89870.1, AGI89873.1, AGI89871.1